Starch and sucrose metabolism - Mycobacterium tuberculosis RGTB327
KEGG pathway mtg00500
Organism: Mycobacterium tuberculosis RGTB327 (Prokaryotes > Bacteria > Actinomycetota > Mycobacterium)
Genes are placed on KEGG's reference pathway by orthology. The organism may not use every step.
Class: Metabolism > Carbohydrate metabolism

Glycogen biosynthesis, glucose-1P => glycogen/starch (module M00854, complete in this genome)
1) D-Glucose 1-phosphate => UDP-glucose. UTP + D-Glucose 1-phosphate <=> Diphosphate + UDP-glucose (R00289, EC 2.7.7.9). Catalysed by UTP--glucose-1-phosphate uridylyltransferase: MRGA327_06240.
2) UDP-glucose => Amylose. UDP-glucose + Amylose <=> UDP + Amylose (R00292, EC 2.4.1.11). Catalysed by glycogen synthase: MRGA327_18630.
3) From the substrate of step 1: D-Glucose 1-phosphate => ADP-glucose. ATP + D-Glucose 1-phosphate <=> Diphosphate + ADP-glucose (R00948, EC 2.7.7.27). Catalysed by glucose-1-phosphate adenylyltransferase: glgC (MRGA327_07625).
4) ADP-glucose => Amylose. Reaction R02421. No gene is listed for this step.
5) Amylose <=> Starch (R02110, EC 2.4.1.18). Catalysed by 1,4-alpha-glucan branching enzyme: MRGA327_18625.

Trehalose biosynthesis, D-glucose-1P => trehalose (module M00565, partly present)
1) D-Glucose 1-phosphate => ADP-glucose. Reaction R00948 (glgC), as in step 3 of module M00854.
2) ADP-glucose => Amylose. Reaction R02421. No gene is listed for this step.
3) Amylose => Starch. Reaction R02110 (MRGA327_18625), as in step 5 of module M00854.
4) Starch => Maltodextrin. Reaction R11261. No gene is listed for this step.
5) Maltodextrin <=> 1-alpha-D-[(1->4)-alpha-D-Glucosyl](n-1)-alpha-D-glucopyranoside (R01824, EC 5.4.99.15). Catalysed by (1->4)-alpha-D-glucan 1-alpha-D-glucosylmutase: MRGA327_09800.
6) 1-alpha-D-[(1->4)-alpha-D-Glucosyl](n-1)-alpha-D-glucopyranoside => alpha,alpha-Trehalose. 1-alpha-D-[(1->4)-alpha-D-Glucosyl](n-1)-alpha-D-glucopyranoside + H2O <=> alpha,alpha-Trehalose + Maltodextrin (R11256, EC 3.2.1.141). Catalysed by maltooligosyltrehalose trehalohydrolase: MRGA327_09795.

Glycogen degradation, glycogen => glucose-6P (module M00855, partly present)
1) Starch => D-Glucose 1-phosphate. Starch + Orthophosphate <=> Amylose + D-Glucose 1-phosphate (R02111, EC 2.4.1.1). Catalysed by glycogen phosphorylase: MRGA327_08330; 4-alpha-glucanotransferase: MRGA327_11055.
2) D-Glucose 1-phosphate <=> D-Glucose 6-phosphate (R08639, EC 5.4.2.2). Catalysed by phosphoglucomutase: MRGA327_18865.

Further reactions
  D-Glucose => D-Glucose 6-phosphate. ATP + D-Glucose <=> ADP + D-Glucose 6-phosphate (R00299, EC 2.7.1.2). Catalysed by glucokinase: MRGA327_04065.
  alpha,alpha-Trehalose => D-Glucose. alpha,alpha-Trehalose + H2O <=> 2 D-Glucose (R00010, EC 3.2.1.28). Catalysed by alpha,alpha-trehalase: MRGA327_14830.
  UDP-glucose + D-Glucose 6-phosphate => alpha,alpha'-Trehalose 6-phosphate. UDP-glucose + alpha-D-Glucose 6-phosphate <=> UDP + alpha,alpha'-Trehalose 6-phosphate (R02737, EC 2.4.1.15). Catalysed by trehalose 6-phosphate synthase: MRGA327_21500.
  alpha,alpha'-Trehalose 6-phosphate => alpha,alpha-Trehalose. alpha,alpha'-Trehalose 6-phosphate + H2O <=> alpha,alpha-Trehalose + Orthophosphate (R02778, EC 3.1.3.12). Catalysed by trehalose 6-phosphate phosphatase: MRGA327_20815.
  D-Glucose 1-phosphate + ADP-glucose => alpha-Maltose 1-phosphate. ADP-glucose + D-Glucose 1-phosphate <=> ADP + alpha-Maltose 1-phosphate (R11530, EC 2.4.1.342). Catalysed by alpha-maltose-1-phosphate synthase: MRGA327_07620.
  alpha-Maltose 1-phosphate => Amylose. alpha-Maltose 1-phosphate + Amylose(n) <=> Orthophosphate + Amylose(n+2) (R09994, EC 2.4.99.16). Catalysed by starch synthase (maltosyl-transferring): MRGA327_08325.
  Cellobiose => D-Glucose. Cellobiose + H2O <=> 2 D-Glucose (R00306, EC 3.2.1.21). Catalysed by beta-glucosidase: MRGA327_01185.
  Cellulose => Cellodextrin. Cellulose + H2O <=> Cellulose + Cellodextrin (R11307, EC 3.2.1.4). Catalysed by endoglucanase: MRGA327_00385, MRGA327_06810.
  Cellodextrin => Cellobiose + D-Glucose. Cellodextrin + (n-2) H2O <=> (n-2) D-Glucose + Cellobiose (R02887, EC 3.2.1.21). Catalysed by beta-glucosidase: MRGA327_01185.
  Cellodextrin <=> Cellobiose (R11308, EC 3.2.1.4). Catalysed by endoglucanase: MRGA327_00385, MRGA327_06810.
  Starch <=> Dextrin + Maltose (R02112, EC 3.2.1.1). Catalysed by maltose alpha-D-glucosyltransferase / alpha-amylase: MRGA327_00825.
  Maltose => D-Glucose. Maltose + H2O <=> 2 D-Glucose (R00028, EC 3.2.1.20). Catalysed by alpha-glucosidase: MRGA327_15240.
  Maltose <=> alpha,alpha-Trehalose (R01557, EC 5.4.99.16). Catalysed by maltose alpha-D-glucosyltransferase / alpha-amylase: MRGA327_00825.
  Maltose => D-Glucose + Amylose. Amylose + n D-Glucose <=> n Maltose (R05196, EC 2.4.1.25). Catalysed by 4-alpha-glucanotransferase: MRGA327_11055.
  Maltose => alpha-Maltose 1-phosphate. ATP + Maltose <=> ADP + alpha-Maltose 1-phosphate (R09945, EC 2.7.1.175). Catalysed by maltokinase: MRGA327_00830.
  Maltodextrin => Maltose. Maltodextrin + H2O <=> Maltose (R11262, EC 3.2.1.1). Catalysed by maltose alpha-D-glucosyltransferase / alpha-amylase: MRGA327_00825.
  Sucrose => D-Glucose + D-Fructose. Sucrose + H2O <=> D-Fructose + D-Glucose (R00801, EC 3.2.1.20). Catalysed by alpha-glucosidase: MRGA327_15240.
  beta-D-Glucoside => D-Glucose. beta-D-Glucoside + H2O <=> D-Glucose + ROH (R03527, EC 3.2.1.21). Catalysed by beta-glucosidase: MRGA327_01185.

Modules complete in this genome
  Glycogen biosynthesis, glucose-1P => glycogen/starch (M00854)
